# Cardiolipin Biosynthesis CL(i-12:0/18:2(9Z,11Z)/i-15:0/i-20:0) (SMP0049298, PW050206)

Organism: Homo sapiens
Category: Disease

## Reactions
1. NADH + Dihydroxyacetone phosphate + Hydrogen Ion => NAD + Glycerol 3-phosphate; enzyme: Glycerol-3-phosphate dehydrogenase [NAD(+)], cytoplasmic (GPD1)
2. Isododecanoyl-CoA + Glycerol 3-phosphate => Coenzyme A + LPA(i-12:0/0:0); enzyme: Glycerol-3-phosphate acyltransferase 1, mitochondrial (GPAM)
3. LPA(i-12:0/0:0) + (9Z,11Z)-Octadecadienoyl-CoA => Coenzyme A + PA(i-12:0/18:2(9Z,11Z)); enzyme: 1-acyl-sn-glycerol-3-phosphate acyltransferase epsilon (AGPAT5)
4. Cytidine triphosphate + PA(i-12:0/18:2(9Z,11Z)) => CDP-DG(i-12:0/18:2(9Z,11Z)) + Pyrophosphate; enzyme: Phosphatidate cytidylyltransferase 2 (CDS2); EC 2.7.7.41
5. CDP-DG(i-12:0/18:2(9Z,11Z)) + Glycerol 3-phosphate => Cytidine monophosphate + PGP(i-12:0/18:2(9Z,11Z)); enzyme: CDP-diacylglycerol--glycerol-3-phosphate 3-phosphatidyltransferase, mitochondrial (PGS1); EC 2.7.8.5
6. PGP(i-12:0/18:2(9Z,11Z)) + Water => PG(i-12:0/18:2(9Z,11Z)) + Phosphate; enzyme: Phosphatidylglycerophosphatase and protein-tyrosine phosphatase 1 (PTPMT1)
7. CDP-DG(i-15:0/i-20:0) + PG(i-12:0/18:2(9Z,11Z)) => Cytidine monophosphate + CL(i-12:0/18:2(9Z,11Z)/i-15:0/i-20:0); enzyme: Cardiolipin synthase (CRLS1)

## Linked pathways
Glycolysis via Dihydroxyacetone phosphate

## Proteins
Phosphatidate cytidylyltransferase 2 (CDS2, O95674); Cardiolipin synthase (CRLS1, Q9UJA2); CDP-diacylglycerol--glycerol-3-phosphate 3-phosphatidyltransferase, mitochondrial (PGS1, Q32NB8); Glycerol-3-phosphate acyltransferase 1, mitochondrial (GPAM, Q9HCL2); Glycerol-3-phosphate dehydrogenase [NAD(+)], cytoplasmic (GPD1, P21695); Phosphatidylglycerophosphatase and protein-tyrosine phosphatase 1 (PTPMT1, Q8WUK0); 1-acyl-sn-glycerol-3-phosphate acyltransferase epsilon (AGPAT5, Q9NUQ2)

## Metabolites
(9Z,11Z)-Octadecadienoyl-CoA; CDP-DG(i-12:0/18:2(9Z,11Z)); CDP-DG(i-15:0/i-20:0); CL(i-12:0/18:2(9Z,11Z)/i-15:0/i-20:0); Coenzyme A; Cytidine monophosphate; Cytidine triphosphate; Dihydroxyacetone phosphate; Glycerol 3-phosphate; Hydrogen Ion; Isododecanoyl-CoA; LPA(i-12:0/0:0); NAD; NADH; PA(i-12:0/18:2(9Z,11Z)); PG(i-12:0/18:2(9Z,11Z)); PGP(i-12:0/18:2(9Z,11Z)); Phosphate; Pyrophosphate; Water

## Summary
Cardiolipin (CL) is an important component of the inner mitochondrial membrane where it constitutes about 20% of the total lipid composition. It is essential for the optimal function of numerous enzymes that are involved in mitochondrial energy metabolism. (Wikipedia) Cardiolipin biosynthesis occurs mainly in the mitochondria, but there also exists an alternative synthesis route for CDP-diacylglycerol that takes place in the endoplasmic reticulum. This second route may supplement this pathway. All membrane-localized enzymes are coloured dark green in the image. First, dihydroxyacetone phosphate (or glycerone phosphate) from glycolysis is used by the cytosolic enzyme glycerol-3-phosphate dehydrogenase [NAD(+)] to synthesize sn-glycerol 3-phosphate. Second, the mitochondrial outer membrane enzyme glycerol-3-phosphate acyltransferase esterifies an acyl-group to the sn-1 position of sn-glycerol 3-phosphate to form 1-acyl-sn-glycerol 3-phosphate (lysophosphatidic acid or LPA). Third, the enzyme 1-acyl-sn-glycerol-3-phosphate acyltransferase converts LPA into phosphatidic acid (PA or 1,2-diacyl-sn-glycerol 3-phosphate) by esterifying an acyl-group to the sn-2 position of the glycerol backbone. PA is then transferred to the inner mitochondrial membrane to continue cardiolipin synthesis. Fourth, magnesium-dependent phosphatidate cytidylyltransferase catalyzes the conversion of PA into CDP-diacylglycerol. Fifth, CDP-diacylglycerol--glycerol-3-phosphate 3-phosphatidyltransferase synthesizes phosphatidylglycerophosphate (PGP). Sixth, phosphatidylglycerophosphatase and protein-tyrosine phosphatase dephosphorylates PGP to form phosphatidylglycerol (PG). Last, cardiolipin synthase catalyzes the synthesis of cardiolipin by transferring a phosphatidyl group from a second CDP-diacylglycerol to PG. It requires a divalent metal cation cofactor. Newly synthesized cardiolipins undergo remodeling, a process carried out by the enzyme tafazzin. A mutated tafazzin gene disrupts this post-synthetic remodeling and causes Barth syndrome (BTHS), an X-linked human disease (PMID: 16973164). BTHS patients seem to lack acyl specificity and consequently, many potential cardiolipin species can exist (PMID: 16226238).

## References
PMID 16678169, PMID 21173190, PMID 22409430, PMID 18238778, PMID 16460752, PMID 24549054, PMID 7772607, PMID 14702039, PMID 17974005